# Cardiolipin Biosynthesis CL(a-13:0/a-21:0/i-19:0/i-17:0)[rac] (SMP0369585)

Organism: Homo sapiens
Category: Metabolite Pathway / Metabolic

## Summary
Cardiolipin (CL) is an important component of the inner mitochondrial membrane where it constitutes about 20% of the total lipid composition. It is essential for the optimal function of numerous enzymes that are involved in mitochondrial energy metabolism (Wikipedia). Cardiolipin biosynthesis occurs mainly in the mitochondria, but there also exists an alternative synthesis route for CDP-diacylglycerol that takes place in the endoplasmic reticulum. This second route may supplement this pathway. All membrane-localized enzymes are coloured dark green in the image. First, dihydroxyacetone phosphate (or glycerone phosphate) from glycolysis is used by the cytosolic enzyme glycerol-3-phosphate dehydrogenase [NAD(+)] to synthesize sn-glycerol 3-phosphate. Second, the mitochondrial outer membrane enzyme glycerol-3-phosphate acyltransferase esterifies an acyl-group to the sn-1 position of sn-glycerol 3-phosphate to form 1-acyl-sn-glycerol 3-phosphate (lysophosphatidic acid or LPA). Third, the enzyme 1-acyl-sn-glycerol-3-phosphate acyltransferase converts LPA into phosphatidic acid (PA or 1,2-diacyl-sn-glycerol 3-phosphate) by esterifying an acyl-group to the sn-2 position of the glycerol backbone. PA is then transferred to the inner mitochondrial membrane to continue cardiolipin synthesis. Fourth, magnesium-dependent phosphatidate cytidylyltransferase catalyzes the conversion of PA into CDP-diacylglycerol. Fifth, CDP-diacylglycerol--glycerol-3-phosphate 3-phosphatidyltransferase synthesizes phosphatidylglycerophosphate (PGP). Sixth, phosphatidylglycerophosphatase and protein-tyrosine phosphatase dephosphorylates PGP to form phosphatidylglycerol (PG). Last, cardiolipin synthase catalyzes the synthesis of cardiolipin by transferring a phosphatidyl group from a second CDP-diacylglycerol to PG. It requires a divalent metal cation cofactor.

## Proteins
Glycerol-3-phosphate dehydrogenase [NAD(+)], cytoplasmic (GPD1, P21695); 1-Acyl-sn-glycerol-3-phosphate acyltransferase epsilon (AGPAT5, Q9NUQ2); Phosphatidate cytidylyltransferase 2 (CDS2, O95674); CDP-diacylglycerol--glycerol-3-phosphate 3-phosphatidyltransferase, mitochondrial (PGS1, Q32NB8); Phosphatidylglycerophosphatase and protein-tyrosine phosphatase 1 (PTPMT1, Q8WUK0); Cardiolipin synthase (CRLS1, Q9UJA2); Glycerol-3-phosphate acyltransferase

## Genes in the diagram
GPAM

## Metabolites
Anteisoheneicosanoyl-CoA; Anteisotridecanoyl-CoA; CDP-DG(a-13:0/a-21:0); CDP-DG(i-19:0/i-17:0); Coenzyme A; Cytidine monophosphate; Cytidine triphosphate; Dihydroxyacetone phosphate; Glycerol 3-phosphate; Hydrogen Ion; LysoPA(a-13:0/0:0); NAD; NADH; PA(a-13:0/a-21:0); PG(16:0/16:0); PGP(a-13:0/a-21:0); Phosphate; Pyrophosphate; Water

## Reactions among these elements
1. Dihydroxyacetone phosphate + NADH => Glycerol 3-phosphate + NAD; catalysed by Glycerol-3-phosphate dehydrogenase [NAD(+)], cytoplasmic (GPD1)
2. Anteisotridecanoyl-CoA + Glycerol 3-phosphate => Coenzyme A + LysoPA(a-13:0/0:0); catalysed by Glycerol-3-phosphate acyltransferase (GPAM)
3. LysoPA(a-13:0/0:0) + Anteisoheneicosanoyl-CoA => PA(a-13:0/a-21:0) + Coenzyme A; catalysed by 1-Acyl-sn-glycerol-3-phosphate acyltransferase epsilon (AGPAT5)
4. Cytidine triphosphate + PA(a-13:0/a-21:0) => Pyrophosphate + CDP-DG(a-13:0/a-21:0); catalysed by Phosphatidate cytidylyltransferase 2 (CDS2)
5. CDP-DG(a-13:0/a-21:0) + Glycerol 3-phosphate => PGP(a-13:0/a-21:0) + Cytidine monophosphate; catalysed by CDP-diacylglycerol--glycerol-3-phosphate 3-phosphatidyltransferase, mitochondrial (PGS1)

## References
PMID 16678169, PMID 21173190, PMID 22409430, PMID 18238778, PMID 16460752, PMID 24549054, PMID 7772607, PMID 14702039, PMID 17974005